Glycerolipid metabolism - Allobosea sp. NBC_00550
KEGG pathway bow00561
Organism: Allobosea sp. NBC_00550 (Prokaryotes > Bacteria > Alphaproteobacteria > Allobosea)
Derived from the reference map by orthology, which does not show that the pathway is active here.
Only part of this genome's gene assignments is listed here.
Class: Metabolism > Lipid metabolism

[Reactions]
  Glycerol => sn-Glycerol 3-phosphate. ATP + Glycerol <=> ADP + sn-Glycerol 3-phosphate (R00847, EC 2.7.1.30). Catalysed by glycerol kinase: glpK (NWE53_04675).
  Acyl phosphate + sn-Glycerol 3-phosphate => 1-Acyl-sn-glycerol 3-phosphate. Acyl phosphate + sn-Glycerol 3-phosphate <=> 1-Acyl-sn-glycerol 3-phosphate + Orthophosphate (R12241, EC 2.3.1.275). Catalysed by acyl phosphate:glycerol-3-phosphate acyltransferase: plsY (NWE53_03475).
  Glycerone => Glycerone phosphate. Phosphoenolpyruvate + Glycerone <=> Pyruvate + Glycerone phosphate (R01012, EC 2.7.1.121). Catalysed by phosphoenolpyruvate---glycerone phosphotransferase subunit DhaK: dhaK (NWE53_07610); phosphoenolpyruvate---glycerone phosphotransferase subunit DhaL: dhaL (NWE53_07585); phosphoenolpyruvate---glycerone phosphotransferase subunit DhaM: dhaM (NWE53_07590).
  Acyl-[acyl-carrier protein] => Acyl phosphate. Acyl-[acyl-carrier protein] + Orthophosphate <=> Acyl phosphate + Acyl-carrier protein (R12240, EC 2.3.1.274). Catalysed by phosphate acyltransferase: plsX (NWE53_02625).
